Glycine, serine and threonine metabolism in an organism or community that the file does not name
Subsystem of Draft_meliloti_refined_model (diCenzo-GC/Tn-Core), a genome-scale metabolic model of an organism or community that the file does not name. It holds 33 reactions and 44 genes.
The model file names no subsystems; reactions are grouped by the subsystem or pathway that their identifiers have in BiGG, VMH, KEGG or MetaCyc, so a group may be only a fragment of its pathway.

1. ATP:L-aspartate 4-phosphotransferase (rxn00337_c0), EC 2.7.2.4
   ATP + L-Aspartate ⇌ ADP + 4-Phospho-L-aspartate  (cytosol)
   Genes: smc02438 or (smc01726)
   Note: PROTEIN_ASSOCIATION:(smc02438 or (smc03791 or smc01726))

2. L-Aspartate-4-semialdehyde:NADP+ oxidoreductase (phosphorylating) (rxn01643_c0), EC 1.2.1.11
   H+ + NADPH + 4-Phospho-L-aspartate → Phosphate + NADP + L-Aspartate4-semialdehyde  (cytosol)
   Genes: smc04410 or smc04410
   Note: PROTEIN_ASSOCIATION:(smc04410 or smc04410)

3. L-Homoserine:NAD+ oxidoreductase (rxn01301_c0), EC 1.1.1.3
   NAD + L-Homoserine ⇌ H+ + NADH + L-Aspartate4-semialdehyde  (cytosol)
   Genes: smc00293 or smc00293
   Note: PROTEIN_ASSOCIATION:(smc00293 or smc00293)

4. L-Homoserine:NADP+ oxidoreductase (rxn01302_c0), EC 1.1.1.3
   NADP + L-Homoserine ⇌ H+ + NADPH + L-Aspartate4-semialdehyde  (cytosol)
   Genes: smc00293 or smc00293
   Note: PROTEIN_ASSOCIATION:(smc00293 or smc00293)

5. ATP:(R)-glycerate 3-phosphotransferase (rxn01102_c0), EC 2.7.1.31
   ATP + Glycerate ⇌ H+ + ADP + 3-Phosphoglycerate  (cytosol)
   Genes: (smb20678 or smc04389 or sma1406) or smc04084
   Note: PROTEIN_ASSOCIATION:((smb20678 or smc04389 or sma1406) or smc04084)

6. 3-Phospho-D-glycerate:NAD+ 2-oxidoreductase (rxn01101_c0), EC 1.1.1.95
   NAD + 3-Phosphoglycerate ⇌ H+ + NADH + 3-Phosphonooxypyruvate  (cytosol)
   Genes: smc00641
   Note: PROTEIN_ASSOCIATION:(smc02828 or sma1838 or smc00641 or sma1347 or smb20113 or sma0085 or sma0510 or smc02045 or smc04462 or smc01622)

7. 3-Phosphoserine:2-oxoglutarate aminotransferase (rxn02914_c0), EC 2.6.1.52
   2-Oxoglutarate + phosphoserine ⇌ L-Glutamate + 3-Phosphonooxypyruvate  (cytosol)
   Genes: smc00640
   Note: PROTEIN_ASSOCIATION:smc00640

8. Sarcosine:oxygen oxidoreductase (demethylating) (rxn00433_c0), EC 1.5.3.1
   H2O + O2 + Sarcosine → Glycine + H2O2 + Formaldehyde  (cytosol)
   Genes: (smc03933 or smc02608) and (sma1483 or smc03931 or smc02606)
   Note: PROTEIN_ASSOCIATION:((smc03933 or smc02608) and (sma1483 or smc03931 or smc02606))

9. 5,10-Methylenetetrahydrofolate:glycine hydroxymethyltransferase (rxn00692_c0), EC 2.1.2.1
   Glycine + H2O + 5-10-Methylenetetrahydrofolate ⇌ L-Serine + Tetrahydrofolate  (cytosol)
   Genes: smc01770
   Note: PROTEIN_ASSOCIATION:(smc01770 or sma2135)

10. L-serine ammonia-lyase (rxn00165_c0), EC 4.2.1.13, 4.3.1.17, 4.3.1.19
   L-Serine → NH3 + Pyruvate  (cytosol)
   Genes: smc01256 and smc01256
   Note: PROTEIN_ASSOCIATION:(smc01256 and smc01256)

11. L-Serine:pyruvate aminotransferase (rxn00422_c0), EC 2.6.1.51
   L-Serine + Pyruvate ⇌ L-Alanine + Hydroxypyruvate  (cytosol)
   Genes: sma1495 and sma1495
   Note: PROTEIN_ASSOCIATION:(sma1495 and sma1495)

12. D-Glycerate:NADP+ 2-oxidoreductase (rxn01013_c0), EC 1.1.1.79, 1.1.1.81
   NADP + Glycerate ⇌ H+ + NADPH + Hydroxypyruvate  (cytosol)
   Genes: (sma2137 or smc00340 or smc02849 or smb20535 or smc01943) or (smc00340 or sma2137 or smb20535 or smc02849 or smc01943)
   Note: PROTEIN_ASSOCIATION:((sma2137 or smc00340 or smc02849 or smb20535 or smc01943) or (smc00340 or sma2137 or smb20535 or smc02849 or smc01943))

13. D Glycerate NAD plus 2 oxidoreductase (rxn01011_c0), EC 1.1.1.26, 1.1.1.29, 1.1.1.81
   NAD + Glycerate ⇌ H+ + NADH + Hydroxypyruvate  (cytosol)
   Genes: (smc00340 or sma2137 or smb20535 or smc02849 or smc01943) or smc02849 or (smc01943 or smc00340 or sma2137 or smb20535 or smc02849)
   Note: PROTEIN_ASSOCIATION:((smc00340 or sma2137 or smb20535 or smc02849 or smc01943) or smc02849 or (smc01943 or smc00340 or sma2137 or smb20535 or smc02849))

14. L serine hydro lyase adding 1 C indol 3 ylglycerol 3 phosphate L tryptophan and glyceraldehyde 3 phosphate forming (rxn01964_c0), EC 4.2.1.20
   L-Serine + Indoleglycerol phosphate → H2O + Glyceraldehyde3-phosphate + L-Tryptophan  (cytosol)
   Genes: (smc02765 and smc02766) or smc01766
   Note: PROTEIN_ASSOCIATION:((smc02765 and smc02766) or smc01766)

15. S aminomethyldihydrolipoylprotein 6S tetrahydrofolate aminomethyltransferase ammonia forming (rxn06600_c0), EC 2.1.2.10
   Tetrahydrofolate + S-Aminomethyldihydrolipoylprotein → NH3 + 5-10-Methylenetetrahydrofolate + Dihydrolipolprotein  (cytosol)
   Genes: smc00614
   Note: PROTEIN_ASSOCIATION:((smc02048 and smc02047) or smc00614)

16. dihydrolipoylprotein:NAD+ oxidoreductase (rxn06493_c0), EC 1.8.1.4
   NAD + Dihydrolipolprotein ⇌ H+ + NADH + Lipoylprotein  (cytosol)
   Genes: (smc02049 and smc02048) or (smc02048 and unknown genes
   Note: PROTEIN_ASSOCIATION:((smc02049 and smc02048) or (smc02048 and Unknown and Unknown))

17. glycine lipoylprotein oxidoreductase decarboxylating and acceptor aminomethylating (rxn06377_c0), EC 1.4.4.2
   H+ + Glycine + Lipoylprotein → CO2 + S-Aminomethyldihydrolipoylprotein  (cytosol)
   Genes: smc02049
   Note: PROTEIN_ASSOCIATION:smc02049

18. glycine oxygen oxidoreductase deaminating (rxn00269_c0), EC 1.4.3.19, 1.4.3.2, 1.4.3.3
   Glycine + H2O + O2 → NH3 + H2O2 + Glyoxalate  (cytosol)
   Genes: smb20616
   Note: PROTEIN_ASSOCIATION:smb20616

19. L-Arginine:glycine amidinotransferase (rxn00404_c0), EC 2.1.4.1
   Glycine + L-Arginine ⇌ Ornithine + Glycocyamine  (cytosol)
   Genes: smc02495
   Note: PROTEIN_ASSOCIATION:smc02495

20. Succinyl-CoA:glycine C-succinyl-transferase(decarboxylating) (rxn00599_c0), EC 2.3.1.37
   H+ + Glycine + Succinyl-CoA → CoA + CO2 + 5-Aminolevulinate  (cytosol)
   Genes: smc03104
   Note: PROTEIN_ASSOCIATION:smc03104

21. L threonine acetaldehyde lyase glycine forming (rxn00541_c0), EC 4.1.2.5
   L-Threonine ⇌ Glycine + Acetaldehyde  (cytosol)
   Genes: smc04029
   Note: PROTEIN_ASSOCIATION:smc04029

22. Acetyl CoA glycine C acetyltransferase (rxn00274_c0), EC 2.3.1.29
   Glycine + Acetyl-CoA ⇌ CoA + L-2-Amino-acetoacetate  (cytosol)
   Genes: smc01565
   Note: PROTEIN_ASSOCIATION:smc01565

23. L-Threonine:NAD+ oxidoreductase (rxn01068_c0), EC 1.1.1.103
   NAD + L-Threonine ⇌ H+ + NADH + L-2-Amino-acetoacetate  (cytosol)
   Genes: smc01564 or smc01564
   Note: PROTEIN_ASSOCIATION:(smc01564 or smc01564)

24. ATP:L-homoserine O-phosphotransferase (rxn01300_c0), EC 2.7.1.39
   ATP + L-Homoserine ⇌ H+ + ADP + O-Phospho-L-homoserine  (cytosol)
   Genes: smc00017
   Note: PROTEIN_ASSOCIATION:(smc00017 or sma1760)

25. O phospho L homoserine phosphate lyase adding waterL threonine forming (rxn01069_c0), EC 4.2.3.1, 4.2.99.2
   H2O + O-Phospho-L-homoserine → Phosphate + L-Threonine  (cytosol)
   Genes: smc00077
   Note: PROTEIN_ASSOCIATION:(sma0485 or smc00077)

26. L threonine ammonia lyase 2 oxobutanoate forming (rxn00737_c0), EC 4.3.1.19
   L-Threonine → NH3 + 2-Oxobutyrate  (cytosol)
   Genes: smb20432
   Note: PROTEIN_ASSOCIATION:((smb20432 or sma1872) or smc00936)

27. O phospho L serine phosphohydrolase (rxn00420_c0), EC 3.1.3.3
   H2O + phosphoserine → Phosphate + L-Serine  (cytosol)
   Genes: smc01494
   Note: PROTEIN_ASSOCIATION:smc01494

28. rxn12191 (rxn12191_c0), EC 1.1.1.-, 1.1.1.1
   NADP + Choline ⇌ H+ + NADPH + Betaine aldehyde  (cytosol)
   Genes: smc04270
   Note: PROTEIN_ASSOCIATION:(smc01816 or smc00680 or sma1296 or smc04270 or smc01582 or smb20388)

29. p-cumic alcohol:NAD+ oxidoreductase (rxn01867_c0), EC 1.2.1.8
   H2O + NAD + Betaine aldehyde → 2 H+ + NADH + BET  (cytosol)
   Genes: smc00094 or sma1731
   Note: PROTEIN_ASSOCIATION:(smc00094 or sma1731)

30. Trimethylaminoacetate:L-homosysteine S-methyltransferase (rxn02028_c0), EC 2.1.1.5
   BET + Homocysteine → L-Methionine + Dimethylglycine  (cytosol)
   Genes: smc04325
   Note: PROTEIN_ASSOCIATION:smc04325

31. p-Cumic alcohol:NADP+ oxidoreductase (rxn01868_c0), EC 1.2.1.8
   H2O + NADP + Betaine aldehyde → 2 H+ + NADPH + BET  (cytosol)
   Genes: sma1731 or smc00094
   Note: PROTEIN_ASSOCIATION:(sma1731 or smc00094)

32. choline dehydrogenase (rxn10770_c0), EC 1.1.1.1
   NAD + Choline ⇌ H+ + NADH + Betaine aldehyde  (cytosol)
   Genes: smc04270
   Note: PROTEIN_ASSOCIATION:((sma1414 or smc00093 or smb20694) or (smb20388 or smc01816 or smc00680 or sma1296 or smc04270 or smc01582))

33. L-2,4-diaminobutanoate carboxy-lyase (rxn07465_c0), EC 4.1.1.86
   H+ + L-2,4-Diaminobutyrate ⇌ CO2 + 1,3-Propanediamine  (cytosol)
   Genes: sma0151
   Note: PROTEIN_ASSOCIATION:sma0151

Genes: smc00094, sma1731, smc01256, smc02049, smc02048, smc02438, smc01726, smb20678, smc04389, sma1406, smc04084, smc01770, smb20616, smc03933, smc02608, sma1483, smc03931, smc02606, smc00293, smc04410, smb20432, sma2137, smc00340, smc02849, smb20535, smc01943, sma1495, smc00017, smc04325, smc02495, smc01494, smc04270, smc00077, smc03104, smc00641, smc00614, smc01564, smc04029, sma0151, smc02765, smc02766, smc01766, smc01565, smc00640